# Aminoacyl-tRNA biosynthesis - Campylobacter jejuni subsp. jejuni M1
KEGG pathway cjm00970
Organism: Campylobacter jejuni subsp. jejuni M1 (Prokaryotes > Bacteria > Campylobacterota > Campylobacter)
Genes are placed on KEGG's reference pathway by orthology. The organism may not use every step.
Class: Genetic Information Processing > Translation

Reactions:
* L-Tyrosine => L-Tyrosyl-tRNA(Tyr). ATP + L-Tyrosine + tRNA(Tyr) <=> AMP + Diphosphate + L-Tyrosyl-tRNA(Tyr) (R02918, EC 6.1.1.1). Catalysed by tyrosyl-tRNA synthetase: tyrS (CJM1_1252).
* L-Alanine => L-Alanyl-tRNA. ATP + L-Alanine + tRNA(Ala) <=> AMP + Diphosphate + L-Alanyl-tRNA (R03038, EC 6.1.1.7). Catalysed by alanyl-tRNA synthetase: alaS (CJM1_0484).
* L-Arginine => L-Arginyl-tRNA(Arg). ATP + L-Arginine + tRNA(Arg) <=> AMP + Diphosphate + L-Arginyl-tRNA(Arg) (R03646, EC 6.1.1.19). Catalysed by arginyl-tRNA synthetase: argS (CJM1_1157).
* L-Asparaginyl-tRNA(Asn) => L-Aspartyl-tRNA(Asn). L-Asparaginyl-tRNA(Asn) + L-Glutamate + Orthophosphate + ADP <=> L-Aspartyl-tRNA(Asn) + L-Glutamine + ATP + H2O (R04212, EC 6.3.5.6). Catalysed by aspartyl-tRNA(Asn)/glutamyl-tRNA(Gln) amidotransferase subunit A: gatA (CJM1_1037); aspartyl-tRNA(Asn)/glutamyl-tRNA(Gln) amidotransferase subunit B: gatB (CJM1_1179); aspartyl-tRNA(Asn)/glutamyl-tRNA(Gln) amidotransferase subunit C: gatC (CJM1_0376).
* L-Cysteine => L-Cysteinyl-tRNA(Cys). ATP + L-Cysteine + tRNA(Cys) <=> AMP + Diphosphate + L-Cysteinyl-tRNA(Cys) (R03650, EC 6.1.1.16). Catalysed by cysteinyl-tRNA synthetase: cysS (CJM1_0779).
* L-Glutamate => L-Glutamyl-tRNA(Gln). ATP + L-Glutamate + tRNA(Gln) <=> AMP + Diphosphate + L-Glutamyl-tRNA(Gln) (R03651, EC 6.1.1.24). Catalysed by nondiscriminating glutamyl-tRNA synthetase: gltX1 (CJM1_0817).
* Glutaminyl-tRNA => L-Glutamyl-tRNA(Gln). Glutaminyl-tRNA + L-Glutamate + Orthophosphate + ADP <=> L-Glutamyl-tRNA(Gln) + L-Glutamine + ATP + H2O (R03905, EC 6.3.5.7). Catalysed by aspartyl-tRNA(Asn)/glutamyl-tRNA(Gln) amidotransferase subunit A: gatA; aspartyl-tRNA(Asn)/glutamyl-tRNA(Gln) amidotransferase subunit B: gatB; aspartyl-tRNA(Asn)/glutamyl-tRNA(Gln) amidotransferase subunit C: gatC.
* Glycine => Glycyl-tRNA(Gly). ATP + Glycine + tRNA(Gly) <=> AMP + Diphosphate + Glycyl-tRNA(Gly) (R03654, EC 6.1.1.14). Catalysed by glycyl-tRNA synthetase alpha chain: glyQ (CJM1_0686); glycyl-tRNA synthetase beta chain: glyS (CJM1_1216).
* L-Histidine => L-Histidyl-tRNA(His). ATP + L-Histidine + tRNA(His) <=> AMP + Diphosphate + L-Histidyl-tRNA(His) (R03655, EC 6.1.1.21). Catalysed by histidyl-tRNA synthetase: hisS (CJM1_0739).
* L-Isoleucine => L-Isoleucyl-tRNA(Ile). ATP + L-Isoleucine + tRNA(Ile) <=> AMP + Diphosphate + L-Isoleucyl-tRNA(Ile) (R03656, EC 6.1.1.5). Catalysed by isoleucyl-tRNA synthetase: ileS (CJM1_1038).
* L-Leucine => L-Leucyl-tRNA. ATP + L-Leucine + tRNA(Leu) <=> AMP + Diphosphate + L-Leucyl-tRNA (R03657, EC 6.1.1.4). Catalysed by leucyl-tRNA synthetase: leuS (CJM1_1068).
* L-Lysine => L-Lysyl-tRNA. ATP + L-Lysine + tRNA(Lys) <=> AMP + Diphosphate + L-Lysyl-tRNA (R03658, EC 6.1.1.6). Catalysed by lysyl-tRNA synthetase, class II: lysS (CJM1_0379).
* L-Methionine => L-Methionyl-tRNA. ATP + L-Methionine + tRNA(Met) <=> AMP + Diphosphate + L-Methionyl-tRNA (R03659, EC 6.1.1.10). Catalysed by methionyl-tRNA synthetase: metG (CJM1_0810).
* L-Methionyl-tRNA + 10-Formyltetrahydrofolate <=> Tetrahydrofolate + N-Formylmethionyl-tRNA (R03940, EC 2.1.2.9). Catalysed by methionyl-tRNA formyltransferase: fmt (CJM1_0097), CJM1_1118.
* L-Phenylalanine => L-Phenylalanyl-tRNA(Phe). ATP + L-Phenylalanine + tRNA(Phe) <=> AMP + Diphosphate + L-Phenylalanyl-tRNA(Phe) (R03660, EC 6.1.1.20). Catalysed by phenylalanyl-tRNA synthetase alpha chain: pheS (CJM1_0863); phenylalanyl-tRNA synthetase beta chain: pheT (CJM1_0862).
* L-Proline => L-Prolyl-tRNA(Pro). ATP + L-Proline + tRNA(Pro) <=> AMP + Diphosphate + L-Prolyl-tRNA(Pro) (R03661, EC 6.1.1.15). Catalysed by prolyl-tRNA synthetase: proS (CJM1_0518).
* L-Serine => L-Seryl-tRNA(Ser). ATP + L-Serine + tRNA(Ser) <=> AMP + Diphosphate + L-Seryl-tRNA(Ser) (R03662, EC 6.1.1.11). Catalysed by seryl-tRNA synthetase: serS (CJM1_0367).
* L-Threonine => L-Threonyl-tRNA(Thr). ATP + L-Threonine + tRNA(Thr) <=> AMP + Diphosphate + L-Threonyl-tRNA(Thr) (R03663, EC 6.1.1.3). Catalysed by threonyl-tRNA synthetase: thrS (CJM1_0200).
* L-Tryptophan => L-Tryptophanyl-tRNA(Trp). ATP + L-Tryptophan + tRNA(Trp) <=> AMP + Diphosphate + L-Tryptophanyl-tRNA(Trp) (R03664, EC 6.1.1.2). Catalysed by tryptophanyl-tRNA synthetase: trpS (CJM1_0366).
* L-Valine => L-Valyl-tRNA(Val). ATP + L-Valine + tRNA(Val) <=> AMP + Diphosphate + L-Valyl-tRNA(Val) (R03665, EC 6.1.1.9). Catalysed by valyl-tRNA synthetase: valS (CJM1_0751).
* L-Aspartate => L-Aspartyl-tRNA(Asp). tRNA(Asp) + L-Aspartate + ATP <=> L-Aspartyl-tRNA(Asp) + Diphosphate + AMP (R05577, EC 6.1.1.12). Catalysed by aspartyl-tRNA synthetase: aspS (CJM1_0615).
* L-Glutamate => L-Glutamyl-tRNA(Glu). tRNA(Glu) + L-Glutamate + ATP <=> L-Glutamyl-tRNA(Glu) + Diphosphate + AMP (R05578, EC 6.1.1.17, 6.1.1.24). Catalysed by glutamyl-tRNA synthetase: gltX2 (CJM1_1270); nondiscriminating glutamyl-tRNA synthetase: gltX1.
* L-Serine => L-Seryl-tRNA(Sec). ATP + L-Serine + tRNA(Sec) <=> AMP + Diphosphate + L-Seryl-tRNA(Sec) (R08218, EC 6.1.1.11). Catalysed by seryl-tRNA synthetase: serS.
* L-Seryl-tRNA(Sec) => L-Selenocysteinyl-tRNA(Sec). L-Seryl-tRNA(Sec) + Selenophosphoric acid <=> L-Selenocysteinyl-tRNA(Sec) + Orthophosphate (R08219, EC 2.9.1.1). Catalysed by L-seryl-tRNA(Ser) seleniumtransferase: selA (CJM1_1339).

Other genes on the map:
* CJM1_1207: tRNA Asn [K14220]
* CJM1_1561: tRNA Cys [K14222]
* CJM1_0548: tRNA Gln [K14223]
* CJM1_1559: tRNA-Gly [K14225]
* CJM1_1613: tRNA His [K14226]
* CJM1_0030: tRNA-Ile [K14227]
* CJM1_1264: tRNA Phe [K14231]
* CJM1_1614: tRNA Pro [K14232]
* CJM1_0452: tRNA-Thr [K14234]
* CJM1_0458: tRNA Trp [K14235]
* CJM1_0453: tRNA Tyr [K14236]
* CJM1_1669: tRNA-Val [K14237]
* CJM1_1443: tRNA Sec [K14238]
